One subsystem of 2702.169 (emmamglass/Gardnerella_Pangenome), a genome-scale metabolic model of Gardnerella vaginalis: 4 reactions and 3 genes.
The model file names no subsystems; reactions are grouped by the subsystem or pathway that their identifiers have in BiGG, VMH, KEGG or MetaCyc, so a group may be only a fragment of its pathway.
Gene identifiers with a prefix, such as gvg:HMPREF0421_21230, appear to be sequence matches in KEGG and can belong to other species.

- Propionyl-CoA + ATP + H2CO3 => D-methylmalonyl-CoA + ADP + Phosphate + H+ in the cytosol. Propionyl-Coa Carboxylase (EC 6.4.1.3), encoded by gvg:HMPREF0421_21230 or gvh:HMPREF9231_0304.
- 2-Oxoglutarate + L-Valine <=> L-Glutamate + 3-Methyl-2-oxobutanoate in the cytosol. Valine Transaminase (EC 2.6.1.42, 2.6.1.6), encoded by gvh:HMPREF9231_0841.
- 2-Oxoglutarate + L-Isoleucine <=> 3MOP + L-Glutamate in the cytosol. Isoleucine Transaminase (EC 2.6.1.42), encoded by gvh:HMPREF9231_0841.
- 2-Oxoglutarate + L-Leucine <=> 4MOP + L-Glutamate in the cytosol. BRANCHED-CHAINAMINOTRANSFERLEU-RXN (EC 2.6.1.42, 2.6.1.6, 2.6.1.67), encoded by gvh:HMPREF9231_0841.

Subsystem: Valine, leucine and isoleucine degradation